Path2Models BMID000000140500: Glutathione metabolism
Organism: Bacillus cereus var. anthracis (strain CI)
18 reactions and 22 genes.
The model assigns no subsystems; reactions are grouped by the KEGG pathway of their KEGG reaction, so a group may be only a fragment of its pathway. Arrows are two-way because the pipeline did not curate directions.

reaction | equation | compartment | EC | gene rule | PMID
6-phospho-D-gluconate:NADP+ 2-oxidoreductase (decarboxylating) | CO(2) + D-ribulose 5-phosphate(2-) + NADPH ⇌ 6-phosphonatooxy-D-gluconate + NADP(+) | intracellular | 1.1.1.-, 1.1.1.44 | BACI_c02050 or BACI_c33330 or MetaCyc_GHO7_201_MONOMER | -
D-glucose-6-phosphate:NADP+ 1-oxidoreductase | H(+) + 6-O-phosphono-D-glucono-1,5-lactone + NADPH ⇌ NADP(+) + beta-D-glucose 6-phosphate(2-) | intracellular | 1.1.1.49 | BACI_c33350 or MetaCyc_GHO7_3267_MONOMER or MetaCyc_GHO7_3268_MONOMER | -
Isocitrate:NADP+ oxidoreductase (decarboxylating) | CO(2) + 2-oxoglutarate + NADPH ⇌ NADP(+) + isocitrate(3-) | intracellular | 1.1.1.42 | BACI_c45850 | -
glutathione:NADP+ oxidoreductase | H(+) + glutathione disulfide(2-) + NADPH ⇌ NADP(+) + 2 glutathione | intracellular | 1.6.4.2, 1.8.1.7 | MetaCyc_GHO7_3852_MONOMER | -
glutathione:hydrogen-peroxide oxidoreductase | hydrogen peroxide + 2 glutathione ⇌ glutathione disulfide(2-) + 2 H2O | intracellular | 1.11.1.9 | BACI_c20830 or MetaCyc_GHO7_2036_MONOMER | -
glutathione:lipid-hydroperoxide oxidoreductase | lipid + glutathione disulfide(2-) + 2 H2O ⇌ alkyl hydroperoxide + 2 glutathione | intracellular | 1.11.1.12 | MetaCyc_GHO7_2036_MONOMER | -
glutathione gamma-glutamylaminopeptidase | H2O + glutathione ⇌ L-cysteinylglycine + L-glutamate | intracellular | 2.3.2.2, 3.4.11.4, 3.4.19.13 | BACI_pCIXO200610 | -
glutathione:L-amino-acid 5-glutamyltransferase | H(+) + an L-amino acid + glutathione ⇌ 5-L-glutamyl amino acid + L-cysteinylglycine | intracellular | 2.3.2.2 | BACI_pCIXO200610 or MetaCyc_GHO7_5662_MONOMER | -
(5-L-Glutamyl)-L-amino-acid 5-glutamyltransferase (cyclizing) | H(+) + an L-amino acid + 5-oxo-L-prolinate ⇌ 5-L-glutamyl amino acid | intracellular | 2.3.2.4 | - | -
L-cysteinylglycine dipeptidase | H2O + L-cysteinylglycine ⇌ glycine + L-cysteine zwitterion | intracellular | 3.4.11.1, 3.4.11.2, 3.4.11.23, 3.4.13.-, 3.4.13.18, 3.4.13.3 | BACI_c49290 or BACI_c24650 or MetaCyc_GHO7_2411_MONOMER | -
R04951 | H2O + R-S-Cysteinylglycine ⇌ S-alkyl-L-cysteine + glycine | intracellular | 3.4.11.1, 3.4.11.2, 3.4.11.23, 3.4.13.- | BACI_c49290 or BACI_c24650 | -
(5-Glutamyl)-peptide:amino-acid 5-glutamyltransferase | H2O + R-S-Glutathione ⇌ H(+) + R-S-Cysteinylglycine + L-glutamate | intracellular | 2.3.2.2 | BACI_pCIXO200610 | -
5-oxo-L-proline amidohydrolase (ATP-hydrolysing) | 2 H2O + ATP + 5-oxo-L-prolinate ⇌ H(+) + ADP + L-glutamate + phosphate | intracellular | 3.5.2.9 | - | -
gamma-L-glutamyl-L-cysteinyl-glycine:spermidine ligase (ADP-forming) | H(+) + glutathionylspermidinium(2+) + ADP + phosphate ⇌ spermidine(3+) + ATP + glutathione | intracellular | 6.3.1.8, 6.3.1.9 | BACI_c28880 or MetaCyc_GHO7_1586_MONOMER or MetaCyc_GHO7_2829_MONOMER | -
gamma-L-glutamyl-L-cysteinyl-glycine:spermidine amidase | spermidine(3+) + glutathione ⇌ glutathionylspermidinium(2+) + H2O | intracellular | 3.5.1.-, 3.5.1.78 | BACI_c28880 | -
S-adenosylmethioninamine:putrescine 3-aminopropyltransferase | H(+) + spermidine(3+) + 5'-S-methyl-5'-thioadenosine ⇌ putrescine + S-adenosylmethioninaminium | intracellular | 2.5.1.16 | BACI_c51970 or BACI_c53650 or MetaCyc_GHO7_5093_MONOMER or MetaCyc_GHO7_5259_MONOMER | -
S-adenosylmethioninamine:spermidine 3-aminopropyltransferase | H(+) + 5'-S-methyl-5'-thioadenosine + spermine(4+) ⇌ spermidine(3+) + S-adenosylmethioninaminium | intracellular | 2.5.1.16, 2.5.1.22 | BACI_c51970 or BACI_c53650 | -
S-adenosylmethioninamine:cadaverine 3-aminopropyltransferase | H(+) + 5'-S-methyl-5'-thioadenosine + aminopropylcadaverine ⇌ S-adenosylmethioninaminium + cadaverine | intracellular | 2.5.1.16 | BACI_c51970 or BACI_c53650 | -